One subsystem of S_parasanguinis (behzadk/ParaGEM), a genome-scale metabolic model of an organism or community that the file does not name: 10 reactions and 5 genes.
The model file names no subsystems; reactions are grouped by the subsystem or pathway that their identifiers have in BiGG, VMH, KEGG or MetaCyc, so a group may be only a fragment of its pathway.

- L-Arabinose + H+ + NADPH <=> NADP+ + L Arabinitol in the cytosol. Arabinose reductase (EC 1.1.1.2, 1.1.1.21), encoded by AEH57012_1.
- H2O + Cellobiose => 2 D-Glucose in the extracellular space. Beta glucosidase  cellobiose (EC 3.2.1.21, 3.2.1.74), encoded by AEH56223_1.
- H2O + Alpha Methyl D glucoside => D-Glucose + Methanol in the extracellular space. Beta glucosidase  methyl alpha D glucoside (EC 3.2.1.21), encoded by AEH56223_1.
- H2O + Beta Methylglucoside => D-Glucose + Methanol in the extracellular space. Beta glucosidase (EC 3.2.1.21), encoded by AEH56223_1.
- H2O + Formamide => Formate + Ammonium in the cytosol. FORAMD (EC 3.5.1.49), no gene assigned.
- 2 Glyoxylate + H+ => CO2 + 2 Hydroxy 3 oxopropanoate in the cytosol. Glyoxalate carboligase (EC 4.1.1.47), encoded by AEH56225_1.
- (R)-Glycerate + NAD+ <=> H+ + NADH + 2 Hydroxy 3 oxopropanoate in the cytosol. 2 hydroxy 3 oxopropionate reductase  NAD (EC 1.1.1, 1.1.1.60), no gene assigned.
- ATP + 2-Inosose => ADP + Dihydroxyacetone phosphate + 2 H+ + Malonate semialdehyde in the cytosol. Inositol catabolic reactions  lumped, no gene assigned.
- 2 H2O + Dextrin => 2 D-Glucose in the cytosol. Maltodextrin glucosidase  dextrin, encoded by AEH56191_1.
- H2O + Salicin 6-phosphate => D-Glucose 6-phosphate + 2 Hydroxymethyl phenol in the cytosol. Salicin 6 phosphate glucohydrolase (EC 3.2.1.86), encoded by AEH55370_1.

Genes: AEH57012_1, AEH56223_1, AEH56225_1, AEH56191_1, AEH55370_1

Subsystem: Carbohydrates and related molecules